A KEGG organism pathway
Organism: Aeromonas hydrophila YL17 (Prokaryotes > Bacteria > other Gammaproteobacteria > Aeromonas)
Derived from the reference map by orthology, which does not show that the pathway is active here.

Reaction sequence 1
1. D-Fructose 6-phosphate <=> D-Mannose 6-phosphate. D-Mannose 6-phosphate <=> D-Fructose 6-phosphate (R00772, EC 5.3.1.8). Catalysed by mannose-6-phosphate isomerase: AI20_11970.
2. D-Mannose 6-phosphate <=> D-Mannose 1-phosphate (R01818, EC 5.4.2.8). Catalysed by phosphomannomutase: AI20_04955.
3. D-Mannose 1-phosphate => GDP-mannose. GTP + D-Mannose 1-phosphate <=> Diphosphate + GDP-mannose (R00885, EC 2.7.7.13). Catalysed by mannose-1-phosphate guanylyltransferase: cpsB (AI20_04950).

Further reactions
* D-Fructose => D-Fructose 6-phosphate. ATP + D-Fructose <=> ADP + D-Fructose 6-phosphate (R00760, EC 2.7.1.4). Catalysed by fructokinase: AI20_04520, AI20_15355.
* D-Fructose 6-phosphate => D-Fructose 1,6-bisphosphate. ATP + D-Fructose 6-phosphate <=> ADP + D-Fructose 1,6-bisphosphate (R00756, EC 2.7.1.11). Catalysed by 6-phosphofructokinase 1: AI20_08905.
* D-Fructose 1,6-bisphosphate => D-Fructose 6-phosphate. D-Fructose 1,6-bisphosphate + H2O <=> D-Fructose 6-phosphate + Orthophosphate (R00762, EC 3.1.3.11). Catalysed by fructose-1,6-bisphosphatase II: AI20_17065; fructose-1,6-bisphosphatase I: AI20_07240.
* D-Fructose 1,6-bisphosphate <=> D-Glyceraldehyde 3-phosphate. D-Fructose 1,6-bisphosphate <=> Glycerone phosphate + D-Glyceraldehyde 3-phosphate (R01068, EC 4.1.2.13). Catalysed by fructose-bisphosphate aldolase, class II: AI20_15340.
* D-Glyceraldehyde 3-phosphate <=> Glycerone phosphate (R01015, EC 5.3.1.1). Catalysed by triosephosphate isomerase (TIM): AI20_02825, AI20_08900.
* D-Fructose 1-phosphate <=> Glycerone phosphate + D-Glyceraldehyde (R02568, EC 4.1.2.13). Catalysed by fructose-bisphosphate aldolase, class II: AI20_15340.
* D-Fructose 1-phosphate => D-Fructose 1,6-bisphosphate. ATP + D-Fructose 1-phosphate <=> ADP + D-Fructose 1,6-bisphosphate (R13203, EC 2.7.1.56). Catalysed by 1-phosphofructokinase: fruK (AI20_08720).
* D-Fructose => D-Fructose 1-phosphate. Protein N(pi)-phospho-L-histidine + D-Fructose <=> Protein histidine + D-Fructose 1-phosphate (R03232, EC 2.7.1.202). Catalysed by fructose PTS system EIIB component: AI20_12035; fructose PTS system EIIBC or EIIC component: AI20_08715.
* D-Mannitol 1-phosphate <=> D-Fructose 6-phosphate. D-Mannitol 1-phosphate + NAD+ <=> D-Fructose 6-phosphate + NADH + H+ (R00758, EC 1.1.1.17). Catalysed by mannitol-1-phosphate 5-dehydrogenase: AI20_16630.
* D-Mannitol 1-phosphate <=> Mannitol. D-Mannitol 1-phosphate + H2O <=> Mannitol + Orthophosphate (R02167, EC 3.1.3.22). Catalysed by mannitol-1-/sugar-/sorbitol-6-phosphatase: AI20_03170; mannitol-1-/sugar-/sorbitol-6-/2-deoxyglucose-6-phosphatase: AI20_07620.
* Mannitol => D-Mannitol 1-phosphate. Protein N(pi)-phospho-L-histidine + Mannitol <=> Protein histidine + D-Mannitol 1-phosphate (R02704, EC 2.7.1.197). Catalysed by mannitol PTS system EIICBA or EIICB component: AI20_16625.

Name of this pathway: Fructose and mannose metabolism - Aeromonas hydrophila YL17
KEGG pathway ahd00051
Class: Metabolism > Carbohydrate metabolism

Modules complete in this genome
* GDP-Man biosynthesis, Fru-6P => GDP-Man (M01000)
